Pathway: Homologous recombination - Aeromonas hydrophila subsp. hydrophila AL09-71
KEGG pathway ahr03440
Organism: Aeromonas hydrophila subsp. hydrophila AL09-71 (Prokaryotes > Bacteria > other Gammaproteobacteria > Aeromonas)
Genes are placed on KEGG's reference pathway by orthology. The organism may not use every step.
Class: Genetic Information Processing > Replication and repair

[Genes]
- V428_18150: ssDNA exonuclease RecJ [K07462; EC 3.1.-.-]
- V428_21825: single-stranded DNA-binding protein [K03111]
- recF (V428_00015): recombination protein F [K03629]
- V428_04275: DNA recombination protein RecO [K03584]
- recR (V428_13675): recombination protein RecR [K06187]
- V428_20590: recombinase RecA [K03553]
- V428_01075: DNA polymerase I [K02335; EC 2.7.7.7]
- ruvA (V428_20000): ATP-dependent DNA helicase RuvA [K03550]
- ruvB (V428_19995): ATP-dependent DNA helicase RuvB [K03551; EC 5.6.2.4]
- V428_07060: crossover junction endodeoxyribonuclease RuvC [K01159; EC 3.1.21.10]
- V428_00315: ATP-dependent DNA helicase RecG [K03655; EC 5.6.2.4]
- V428_01510: ATP-dependent DNA helicase RecG [K03655; EC 5.6.2.4]
- V428_21920: exodeoxyribonuclease V subunit beta [K03582; EC 3.1.11.5]
- V428_21925: exodeoxyribonuclease V subunit gamma [K03583; EC 3.1.11.5]
- V428_21915: exodeoxyribonuclease V subunit alpha [K03581; EC 3.1.11.5]
- dnaE (V428_06550): DNA polymerase III subunit alpha [K02337; EC 2.7.7.7]
- V428_00010: DNA polymerase III subunit beta [K02338; EC 2.7.7.7]
- V428_12230: DNA polymerase III subunit gamma/tau [K02343; EC 2.7.7.7]
- V428_18050: DNA polymerase III subunit delta [K02340; EC 2.7.7.7]
- V428_12000: ATPase AAA [K02341; EC 2.7.7.7]
- V428_08915: DNA polymerase III subunit epsilon [K02342; EC 2.7.7.7]
- V428_13240: DNA polymerase III subunit epsilon [K02342; EC 2.7.7.7]
- V428_20515: DNA polymerase III subunit chi [K02339; EC 2.7.7.7]
- V428_03870: hypothetical protein [K02344; EC 2.7.7.7]
- V428_22860: primosomal protein N' [K04066; EC 5.6.2.4]
- V428_19290: hypothetical protein [K02317]
